Pathway: Fatty acid metabolism - Besnoitia besnoiti
KEGG pathway bbes01212
Organism: Besnoitia besnoiti (Eukaryotes > Protists > Alveolates > Apicomplexans)
Genes are placed on KEGG's reference pathway by orthology. The organism may not use every step.
Only part of this genome's gene assignments is listed here.
Class: Pathway map

[Reactions]
Acetoacetyl-[acp] => (3R)-3-Hydroxybutanoyl-[acyl-carrier protein]. (3R)-3-Hydroxybutanoyl-[acyl-carrier protein] + NADP+ <=> Acetoacetyl-[acp] + NADPH + H+ (R04533, EC 1.1.1.100). Catalysed by 3-oxoacyl-[acyl-carrier protein] reductase: BESB_007210.
3-Oxohexanoyl-[acp] => (3R)-3-Hydroxyhexanoyl-[acyl-carrier protein]. (3R)-3-Hydroxyhexanoyl-[acyl-carrier protein] + NADP+ <=> 3-Oxohexanoyl-[acp] + NADPH + H+ (R04953, EC 1.1.1.100). Catalysed by 3-oxoacyl-[acyl-carrier protein] reductase: BESB_007210.
3-Oxooctanoyl-[acp] => (3R)-3-Hydroxyoctanoyl-[acyl-carrier protein]. (3R)-3-Hydroxyoctanoyl-[acyl-carrier protein] + NADP+ <=> 3-Oxooctanoyl-[acp] + NADPH + H+ (R04536, EC 1.1.1.100). Catalysed by 3-oxoacyl-[acyl-carrier protein] reductase: BESB_007210.
3-Oxodecanoyl-[acp] => (3R)-3-Hydroxydecanoyl-[acyl-carrier protein]. (3R)-3-Hydroxydecanoyl-[acyl-carrier protein] + NADP+ <=> 3-Oxodecanoyl-[acp] + NADPH (R04534, EC 1.1.1.100). Catalysed by 3-oxoacyl-[acyl-carrier protein] reductase: BESB_007210.
3-Oxododecanoyl-[acp] => (3R)-3-Hydroxydodecanoyl-[acyl-carrier protein]. (3R)-3-Hydroxydodecanoyl-[acyl-carrier protein] + NADP+ <=> 3-Oxododecanoyl-[acp] + NADPH + H+ (R04964, EC 1.1.1.100). Catalysed by 3-oxoacyl-[acyl-carrier protein] reductase: BESB_007210.
3-Oxotetradecanoyl-[acp] => (3R)-3-Hydroxytetradecanoyl-[acyl-carrier protein]. (3R)-3-Hydroxytetradecanoyl-[acyl-carrier protein] + NADP+ <=> 3-Oxotetradecanoyl-[acp] + NADPH + H+ (R04566, EC 1.1.1.100). Catalysed by 3-oxoacyl-[acyl-carrier protein] reductase: BESB_007210.
3-Oxohexadecanoyl-[acp] => (3R)-3-Hydroxypalmitoyl-[acyl-carrier protein]. (3R)-3-Hydroxypalmitoyl-[acyl-carrier protein] + NADP+ <=> 3-Oxohexadecanoyl-[acp] + NADPH + H+ (R04543, EC 1.1.1.100). Catalysed by 3-oxoacyl-[acyl-carrier protein] reductase: BESB_007210.
3-Oxopalmitoyl-CoA <=> Tetradecanoyl-CoA + Acetyl-CoA. Tetradecanoyl-CoA + Acetyl-CoA <=> CoA + 3-Oxopalmitoyl-CoA (R03991, EC 2.3.1.16). Catalysed by acetyl-CoA acyltransferase 1: BESB_007470.
3-Oxotetradecanoyl-CoA <=> Lauroyl-CoA + Acetyl-CoA. Lauroyl-CoA + Acetyl-CoA <=> CoA + 3-Oxotetradecanoyl-CoA (R03858, EC 2.3.1.16). Catalysed by acetyl-CoA acyltransferase 1: BESB_007470.
3-Oxododecanoyl-CoA <=> Decanoyl-CoA + Acetyl-CoA. Decanoyl-CoA + Acetyl-CoA <=> CoA + 3-Oxododecanoyl-CoA (R04742, EC 2.3.1.16). Catalysed by acetyl-CoA acyltransferase 1: BESB_007470.
3-Oxodecanoyl-CoA <=> Octanoyl-CoA + Acetyl-CoA. Octanoyl-CoA + Acetyl-CoA <=> CoA + 3-Oxodecanoyl-CoA (R03778, EC 2.3.1.16). Catalysed by acetyl-CoA acyltransferase 1: BESB_007470.
3-Oxooctanoyl-CoA <=> Hexanoyl-CoA + Acetyl-CoA. Hexanoyl-CoA + Acetyl-CoA <=> CoA + 3-Oxooctanoyl-CoA (R04747, EC 2.3.1.16). Catalysed by acetyl-CoA acyltransferase 1: BESB_007470.
3-Oxohexanoyl-CoA <=> Butanoyl-CoA + Acetyl-CoA. Acetyl-CoA + Butanoyl-CoA <=> CoA + 3-Oxohexanoyl-CoA (R01177, EC 2.3.1.16). Catalysed by acetyl-CoA acyltransferase 1: BESB_007470.
Acetoacetyl-CoA <=> Acetyl-CoA. 2 Acetyl-CoA <=> CoA + Acetoacetyl-CoA (R00238, EC 2.3.1.16). Catalysed by acetyl-CoA acyltransferase 1: BESB_007470.
(6Z,9Z,12Z,15Z,18Z,21Z)-3-Oxotetracosahexaenoyl-CoA => (4Z,7Z,10Z,13Z,16Z,19Z)-Docosahexaenoyl-CoA. (4Z,7Z,10Z,13Z,16Z,19Z)-Docosahexaenoyl-CoA + Acetyl-CoA <=> CoA + (6Z,9Z,12Z,15Z,18Z,21Z)-3-Oxotetracosahexaenoyl-CoA (R07937, EC 2.3.1.16). Catalysed by acetyl-CoA acyltransferase 1: BESB_007470.
(6Z,9Z,12Z,15Z,18Z)-3-Oxotetracosapentaenoyl-CoA => (4Z,7Z,10Z,13Z,16Z)-Docosapentaenoyl-CoA. (4Z,7Z,10Z,13Z,16Z)-Docosapentaenoyl-CoA + Acetyl-CoA <=> CoA + (6Z,9Z,12Z,15Z,18Z)-3-Oxotetracosapentaenoyl-CoA (R07953, EC 2.3.1.16). Catalysed by acetyl-CoA acyltransferase 1: BESB_007470.
3-Oxostearoyl-[acp] => (3R)-3-Hydroxyoctadecanoyl-[acyl-carrier protein]. 3-Oxostearoyl-[acp] + NADPH + H+ <=> (3R)-3-Hydroxyoctadecanoyl-[acyl-carrier protein] + NADP+ (R07763, EC 1.1.1.100). Catalysed by 3-oxoacyl-[acyl-carrier protein] reductase: BESB_007210.
3-Oxostearoyl-CoA => 3-Hydroxyoctadecanoyl-CoA. 3-Oxostearoyl-CoA + NADPH + H+ <=> 3-Hydroxyoctadecanoyl-CoA + NADP+ (R07759, EC 1.1.1.330). Catalysed by 17beta-estradiol 17-dehydrogenase / very-long-chain 3-oxoacyl-CoA reductase: BESB_037860.

[Modules complete in this genome]
Fatty acid biosynthesis, elongation (M00083)
